Transport, ABC system in an organism or community that the file does not name
Subsystem of P3_B3 (Mvgnu/glyclact), a genome-scale metabolic model of an organism or community that the file does not name. It holds 22 reactions and 25 genes.
The model file names no subsystems; reactions are grouped by the subsystem or pathway that their identifiers have in BiGG, VMH, KEGG or MetaCyc, so a group may be only a fragment of its pathway.

- 4-Aminobutanoate [periplasm] + ATP [cytosol] + H2O [cytosol] → 4-Aminobutanoate [cytosol] + ADP [cytosol] + H+ [cytosol] + Phosphate [cytosol]. GABA transport via ABC system  periplasm, encoded by KONNABIK_00743.
- 5-Aminopentanoate [periplasm] + ATP [cytosol] + H2O [cytosol] → 5-Aminopentanoate [cytosol] + ADP [cytosol] + H+ [cytosol] + Phosphate [cytosol]. D amino valeric acid transport via ABC system  periplasm, encoded by KONNABIK_00761 and KONNABIK_00762 and KONNABIK_00763 and KONNABIK_00764 and KONNABIK_00765.
- L-alanine-L-glutamate [periplasm] + ATP [cytosol] + H2O [cytosol] → L-alanine-L-glutamate [cytosol] + ADP [cytosol] + H+ [cytosol] + Phosphate [cytosol]. L Alaninylglutamate  LalaLglu  transport via ABC system  periplasm, encoded by KONNABIK_00211 and KONNABIK_04251 and KONNABIK_04253 and KONNABIK_04254.
- L alaninylhistidine [periplasm] + ATP [cytosol] + H2O [cytosol] → ADP [cytosol] + L alaninylhistidine [cytosol] + H+ [cytosol] + Phosphate [cytosol]. L Alaninylhistidine  Ala His  transport via ABC system  periplasm, encoded by KONNABIK_00211 and KONNABIK_04251 and KONNABIK_04253 and KONNABIK_04254.
- L alaninylleucine [periplasm] + ATP [cytosol] + H2O [cytosol] → ADP [cytosol] + L alaninylleucine [cytosol] + H+ [cytosol] + Phosphate [cytosol]. L Alaninylleucine  Ala Leu  transport via ABC system  periplasm, encoded by KONNABIK_00211 and KONNABIK_04251 and KONNABIK_04253 and KONNABIK_04254.
- L alaninylthreonine [periplasm] + ATP [cytosol] + H2O [cytosol] → ADP [cytosol] + L alaninylthreonine [cytosol] + H+ [cytosol] + Phosphate [cytosol]. L Alaninylthreonine  Ala thr  transport via ABC system  periplasm, encoded by KONNABIK_00211 and KONNABIK_04251 and KONNABIK_04253 and KONNABIK_04254.
- L alaninyltryptophan [periplasm] + ATP [cytosol] + H2O [cytosol] → ADP [cytosol] + L alaninyltryptophan [cytosol] + H+ [cytosol] + Phosphate [cytosol]. L Alaninyltryptophan  Ala Trp  transport via ABC system  periplasm, encoded by KONNABIK_00211 and KONNABIK_04251 and KONNABIK_04253 and KONNABIK_04254.
- ATP [cytosol] + Choline sulfate [periplasm] + H2O [cytosol] → ADP [cytosol] + Choline sulfate [cytosol] + H+ [cytosol] + Phosphate [cytosol]. Choline sulfate ABC transporter, encoded by (KONNABIK_03899 and KONNABIK_03900 and KONNABIK_03902) or (KONNABIK_03900 and KONNABIK_03901 and KONNABIK_03902). MetaNetX MNXR96706.
- ATP [cytosol] + H2O [cytosol] + D-Lysine [periplasm] → ADP [cytosol] + H+ [cytosol] + D-Lysine [cytosol] + Phosphate [cytosol]. D lysine transport via ABC system  periplasm, encoded by KONNABIK_00736.
- ATP [cytosol] + L glycinylglutamine [periplasm] + H2O [cytosol] → ADP [cytosol] + L glycinylglutamine [cytosol] + H+ [cytosol] + Phosphate [cytosol]. L Glycinylglutamine  Gly Gln  transport via ABC system  periplasm, encoded by KONNABIK_00211 and KONNABIK_04251 and KONNABIK_04253 and KONNABIK_04254.
- ATP [cytosol] + L glycinylglutamate [periplasm] + H2O [cytosol] → ADP [cytosol] + L glycinylglutamate [cytosol] + H+ [cytosol] + Phosphate [cytosol]. L Glycinylglutamate  Gly Glu  transport via ABC system  periplasm, encoded by KONNABIK_00211 and KONNABIK_04251 and KONNABIK_04253 and KONNABIK_04254.
- ATP [cytosol] + Glycylglycine [periplasm] + H2O [cytosol] → ADP [cytosol] + Glycylglycine [cytosol] + H+ [cytosol] + Phosphate [cytosol]. L Glycinilglycine  Gly Gly  transport via ABC system  periplasm, encoded by KONNABIK_00211 and KONNABIK_04251 and KONNABIK_04253 and KONNABIK_04254.
- ATP [cytosol] + L Glycinylmethionine [periplasm] + H2O [cytosol] → ADP [cytosol] + L Glycinylmethionine [cytosol] + H+ [cytosol] + Phosphate [cytosol]. L Glycinylmethionine  Gly Met  transport via ABC system  periplasm, encoded by KONNABIK_00211 and KONNABIK_04251 and KONNABIK_04253 and KONNABIK_04254.
- ATP [cytosol] + Glycylphenylalanine [periplasm] + H2O [cytosol] → ADP [cytosol] + Glycylphenylalanine [cytosol] + H+ [cytosol] + Phosphate [cytosol]. L Glycinilphenylalanin  Gly Phe  transport via ABC system  periplasm, encoded by KONNABIK_00211 and KONNABIK_04251 and KONNABIK_04253 and KONNABIK_04254.
- ATP [cytosol] + L glycinylserine [periplasm] + H2O [cytosol] → ADP [cytosol] + L glycinylserine [cytosol] + H+ [cytosol] + Phosphate [cytosol]. L Glycinylserine  Gly Ser  transport via ABC system  periplasm, encoded by KONNABIK_00211 and KONNABIK_04251 and KONNABIK_04253 and KONNABIK_04254.
- ATP [cytosol] + H2O [cytosol] + L histidinylglycine [periplasm] → ADP [cytosol] + H+ [cytosol] + L histidinylglycine [cytosol] + Phosphate [cytosol]. L Histidinylglycine  His Gly  transport via ABC system  periplasm, encoded by KONNABIK_00211 and KONNABIK_04251 and KONNABIK_04253 and KONNABIK_04254.
- ATP [cytosol] + H2O [cytosol] + L histidinylhistidine [periplasm] → ADP [cytosol] + H+ [cytosol] + L histidinylhistidine [cytosol] + Phosphate [cytosol]. L Histidinylhistidine  His His  transport via ABC system  periplasm, encoded by KONNABIK_00211 and KONNABIK_04251 and KONNABIK_04253 and KONNABIK_04254.
- ATP [cytosol] + H2O [cytosol] + Leucylleucine [periplasm] → ADP [cytosol] + H+ [cytosol] + Leucylleucine [cytosol] + Phosphate [cytosol]. L leucylleucine  leuleu  transport via ABC system  periplasm, encoded by KONNABIK_00211 and KONNABIK_04251 and KONNABIK_04253 and KONNABIK_04254.
- ATP [cytosol] + H2O [cytosol] + Phenylacetaldehyde [periplasm] → ADP [cytosol] + H+ [cytosol] + Phenylacetaldehyde [cytosol] + Phosphate [cytosol]. Phenylacetaldehyde transport via ABC system  periplasm, encoded by KONNABIK_01584.
- ATP [cytosol] + H2O [cytosol] + Phenethylamine [periplasm] → ADP [cytosol] + H+ [cytosol] + Phenethylamine [cytosol] + Phosphate [cytosol]. Phenyl ethylamine transport via ABC system  periplasm, encoded by KONNABIK_01584.
- ATP [cytosol] + H2O [cytosol] + Siroheme [periplasm] → ADP [cytosol] + H+ [cytosol] + Phosphate [cytosol] + Siroheme [cytosol]. Siroheme transport via ABC system  periplasm to cytosol, encoded by KONNABIK_02104 and KONNABIK_02105 and KONNABIK_02106.
- ATP [cytosol] + H2O [cytosol] + Urea [periplasm] → ADP [cytosol] + H+ [cytosol] + Phosphate [cytosol] + Urea [cytosol]. Urea transport via ABC system (periplasm), encoded by KONNABIK_03549 or (KONNABIK_00847 and KONNABIK_00848 and KONNABIK_00849 and KONNABIK_00850 and KONNABIK_00851). Rhea 32803, 32804; MetaNetX MNXR105155.

Genes: KONNABIK_00743, KONNABIK_00761, KONNABIK_00762, KONNABIK_00763, KONNABIK_00764, KONNABIK_00765, KONNABIK_00211, KONNABIK_04251, KONNABIK_04253, KONNABIK_04254, KONNABIK_03899, KONNABIK_03900, KONNABIK_03902, KONNABIK_03901, KONNABIK_00736, KONNABIK_01584, KONNABIK_02104, KONNABIK_02105, KONNABIK_02106, KONNABIK_03549, KONNABIK_00847, KONNABIK_00848, KONNABIK_00849, KONNABIK_00850, KONNABIK_00851